One subsystem of Lactobacillus mali strain ATCC 27304 (Tjmoutinho/Lactobacillus), a genome-scale metabolic model of Liquorilactobacillus mali: 3 reactions and 6 genes.
The model file names no subsystems; reactions are grouped by the subsystem or pathway that their identifiers have in BiGG, VMH, KEGG or MetaCyc, so a group may be only a fragment of its pathway.

1. ATP:glycerol 3-phosphotransferase, EC 2.7.1.30
   ATP + Glycerol <-> ADP + H+ + Glycerol-3-phosphate  (cytosol)
   Genes: 1618_._3_._peg_._1823 or 1618_._3_._peg_._952

2. Glycerol:NAD+ oxidoreductase, EC 1.1.1.-, 1.1.1.1, 1.1.1.21
   NAD + Glycerol <-> NADH + H+ + D-Glyceraldehyde  (cytosol)
   Genes: 1618_._3_._peg_._287

3. propane-1,3-diol:NAD+ 1-oxidoreductase, EC 1.1.1.202
   NAD + 1,3-Propanediol <-> NADH + H+ + 3-Hydroxypropanal  (cytosol)
   Genes: (1618_._3_._peg_._1625 or 1618_._3_._peg_._602 or 1618_._3_._peg_._603) or (1618_._3_._peg_._1625 or 1618_._3_._peg_._602 or 1618_._3_._peg_._603)

Subsystem: Glycerolipid metabolism